NT5042 (franciscozorrilla/melanie_screen_GEMs): Folate Metabolism
Organism: an organism or community that the file does not name
15 reactions and 8 genes.
The model file names no subsystems; reactions are grouped by the subsystem or pathway that their identifiers have in BiGG, VMH, KEGG or MetaCyc, so a group may be only a fragment of its pathway.

- 2 H+ + 5forthf c → 5,10-Methenyltetrahydrofolate + Ammonium in the cytosol. Formimidoyltransferase cyclodeaminase reversible (EC 4.3.1.4), no gene assigned.
- H2O + 5,10-Methenyltetrahydrofolate ⇌ 10-Formyltetrahydrofolate + H+ in the cytosol. Methenyltetrahydrofolate cyclohydrolase (EC 3.5.4.9), encoded by NC_014334_2_1316 or NC_014334_2_1484.
- 5,10-Methylenetetrahydrofolate + NADP+ ⇌ 5,10-Methenyltetrahydrofolate + NADPH in the cytosol. Methylenetetrahydrofolate dehydrogenase (NADP) (EC 1.5.1.5), encoded by NC_014334_2_1484.
- H2O + 5,10-Methenyltetrahydrofolate → 5-Formyltetrahydrofolate + H+ in the cytosol. Tetrahydrofolate aminomethyltransferase (EC 2.1.2.10), no gene assigned.
- 5-Formyltetrahydrofolate + H+ → H2O + 5,10-Methenyltetrahydrofolate in the cytosol. Aminomethyltransferase (EC 2.1.2.10), encoded by NC_014334_2_627.
- 5-Formyltetrahydrofolate + ATP → ADP + 5,10-Methenyltetrahydrofolate + Phosphate in the cytosol. 5 formethyltetrahydrofolate cyclo ligase (EC 6.3.3.2), encoded by NC_014334_2_627.
- 5-Formyltetrahydrofolate + L-Glutamate + H+ → 5,6,7,8-Tetrahydrofolate + N-Formyl-L-glutamate in the cytosol. 5-Formyltetrahydrofolate (EC 2.1.2.5), no gene assigned.
- ATP + Formate + 5,6,7,8-Tetrahydrofolate → 10-Formyltetrahydrofolate + ADP + Phosphate in the cytosol. Formate-tetrahydrofolate ligase (EC 6.3.4.3), encoded by NC_014334_2_1316.
- L-Glutamate + 5forthf c ⇌ H+ + 5,6,7,8-Tetrahydrofolate + N-Formimidoyl-L-glutamate in the cytosol. Formimidoyltransferase cyclodeaminase (EC 4.3.1.4), no gene assigned.
- Glycine + NAD+ + 5,6,7,8-Tetrahydrofolate → CO2 + 5,10-Methylenetetrahydrofolate + NADH + Ammonium in the cytosol. Glycine Cleavage System (EC 2.1.2.10), encoded by NC_011352_1_27 or NC_014334_2_1045.
- 2 H+ + 5,10-Methylenetetrahydrofolate + NADH → 5-Methyltetrahydrofolate + NAD+ in the cytosol. 5,10-methylenetetrahydrofolate reductase (NADH) (EC 1.5.1.20), encoded by NC_014334_2_505.
- H+ + 5,10-Methylenetetrahydrofolate + NADH → 5-Methyltetrahydrofolate + NAD+ in the cytosol. 5,10-methylenetetrahydrofolate reductase (NADH) (EC 1.5.1.20), encoded by NC_014334_2_505.
- Glycolaldehyde + H2O + NAD+ → Glycolate + 2 H+ + NADH in the cytosol. Glycolaldehyde dehydrogenase (EC 1.2.1.21), encoded by NC_014334_2_2187.
- 7,8-Dihydrofolate + NADP+ ⇌ NADPH + Folate in the cytosol. Dihydrofolate reductase, encoded by NC_014334_2_1247.
- NADPH + Folate → 7,8-Dihydrofolate + NADP+ in the cytosol. Folate reductase (EC 1.5.1.3), encoded by NC_014334_2_1247.